# Biosynthesis of secondary metabolites - Mycobacterium shottsii (part 3 of 3)
KEGG pathway msho01110
Organism: Mycobacterium shottsii (Prokaryotes > Bacteria > Actinomycetota > Mycobacterium)
Genes are placed on KEGG's reference pathway by orthology. The organism may not use every step.

Further reactions:
* sn-Glycerol 3-phosphate <=> Glycerone phosphate. sn-Glycerol 3-phosphate + NAD+ <=> Glycerone phosphate + NADH + H+ (R00842, EC 1.1.1.94). Catalysed by glycerol-3-phosphate dehydrogenase (NAD(P)+): gpsA2 (MSHO_26770), gpsA (MSHO_55120).
* sn-Glycerol 3-phosphate <=> Glycerone phosphate. sn-Glycerol 3-phosphate + NADP+ <=> Glycerone phosphate + NADPH + H+ (R00844, EC 1.1.1.94). Catalysed by glycerol-3-phosphate dehydrogenase (NAD(P)+): gpsA2, gpsA.
* sn-Glycerol 3-phosphate <=> Glycerone phosphate. sn-Glycerol 3-phosphate + FAD <=> Glycerone phosphate + FADH2 (R00848, EC 1.1.5.3). Catalysed by glycerol-3-phosphate dehydrogenase: glpD1 (MSHO_47540), glpD2 (MSHO_61010).
* sn-Glycerol 3-phosphate <=> 1-Acyl-sn-glycerol 3-phosphate. sn-Glycerol 3-phosphate + Acyl-CoA <=> 1-Acyl-sn-glycerol 3-phosphate + CoA (R00851, EC 2.3.1.15). Catalysed by glycerol-3-phosphate O-acyltransferase: plsB (MSHO_30870), plsB1 (MSHO_35900).
* D-Ribulose 5-phosphate <=> D-Xylulose 5-phosphate (R01529, EC 5.1.3.1). Catalysed by ribulose-phosphate 3-epimerase: rpe (MSHO_34590).
* 2-Polyprenyl-6-methoxy-1,4-benzoquinone <=> 2-Polyprenyl-3-methyl-6-methoxy-1,4-benzoquinone. 2-Polyprenyl-6-methoxy-1,4-benzoquinone + S-Adenosyl-L-methionine <=> 2-Polyprenyl-3-methyl-6-methoxy-1,4-benzoquinone + S-Adenosyl-L-homocysteine (R08774). Catalysed by demethylmenaquinone methyltransferase / 2-methoxy-6-polyprenyl-1,4-benzoquinol methylase: menG.
* D-Fructose 6-phosphate <=> D-Fructose 1,6-bisphosphate. ATP + D-Fructose 6-phosphate <=> ADP + D-Fructose 1,6-bisphosphate (R00756, EC 2.7.1.11). Catalysed by ATP-dependent phosphofructokinase / diphosphate-dependent phosphofructokinase: pfkA (MSHO_55430).
* D-Fructose 1,6-bisphosphate <=> Glycerone phosphate + D-Glyceraldehyde 3-phosphate (R01068, EC 4.1.2.13). Catalysed by fructose-bisphosphate aldolase, class II: fba (MSHO_23950).
* D-Glyceraldehyde 3-phosphate <=> Glycerone phosphate (R01015, EC 5.3.1.1). Catalysed by triosephosphate isomerase (TIM): tpiA (MSHO_34840).
* D-Glyceraldehyde 3-phosphate <=> 3-Phospho-D-glyceroyl phosphate. D-Glyceraldehyde 3-phosphate + Orthophosphate + NAD+ <=> 3-Phospho-D-glyceroyl phosphate + NADH + H+ (R01061, EC 1.2.1.12). Catalysed by glyceraldehyde 3-phosphate dehydrogenase (phosphorylating): gap (MSHO_34820).
* D-Glyceraldehyde 3-phosphate + D-Fructose 6-phosphate <=> D-Erythrose 4-phosphate + D-Xylulose 5-phosphate. D-Fructose 6-phosphate + D-Glyceraldehyde 3-phosphate <=> D-Erythrose 4-phosphate + D-Xylulose 5-phosphate (R01067, EC 2.2.1.1). Catalysed by transketolase: tkt (MSHO_34970).
* D-Glyceraldehyde 3-phosphate + Sedoheptulose 7-phosphate <=> D-Xylulose 5-phosphate + D-Ribose 5-phosphate. Sedoheptulose 7-phosphate + D-Glyceraldehyde 3-phosphate <=> D-Ribose 5-phosphate + D-Xylulose 5-phosphate (R01641, EC 2.2.1.1). Catalysed by transketolase: tkt.
* D-Ribose 5-phosphate <=> 5-Phospho-alpha-D-ribose 1-diphosphate. ATP + D-Ribose 5-phosphate <=> AMP + 5-Phospho-alpha-D-ribose 1-diphosphate (R01049, EC 2.7.6.1). Catalysed by ribose-phosphate pyrophosphokinase: prs (MSHO_02600).
* D-Ribose 5-phosphate <=> D-Ribulose 5-phosphate (R01056, EC 5.3.1.6). Catalysed by ribose 5-phosphate isomerase B: rpiB (MSHO_31110).
* D-Glyceraldehyde 3-phosphate + Sedoheptulose 7-phosphate <=> D-Erythrose 4-phosphate + D-Fructose 6-phosphate. Sedoheptulose 7-phosphate + D-Glyceraldehyde 3-phosphate <=> D-Erythrose 4-phosphate + D-Fructose 6-phosphate (R08575, EC 2.2.1.2). Catalysed by transaldolase: tal (MSHO_34960).
* D-Fructose 6-phosphate <=> D-Fructose 1,6-bisphosphate. D-Fructose 1,6-bisphosphate + H2O <=> D-Fructose 6-phosphate + Orthophosphate (R00762, EC 3.1.3.11). Catalysed by fructose-1,6-bisphosphatase II: glpX (MSHO_01380); fructose-bisphosphatase: gpm2 (MSHO_59620).
* D-Fructose 6-phosphate <=> D-Fructose 1,6-bisphosphate. Diphosphate + D-Fructose 6-phosphate <=> Orthophosphate + D-Fructose 1,6-bisphosphate (R00764, EC 2.7.1.90). Catalysed by ATP-dependent phosphofructokinase / diphosphate-dependent phosphofructokinase: pfkA.
* 2-Oxoadipate <=> Glutaryl-CoA. 2-Oxoadipate + CoA + NAD+ <=> Glutaryl-CoA + CO2 + NADH + H+ (R01933, EC 1.2.1.-). Catalysed by dihydrolipoyl dehydrogenase: lpd.
* Glutaryl-CoA <=> Crotonoyl-CoA. Glutaryl-CoA + Electron-transferring flavoprotein <=> Crotonoyl-CoA + Reduced electron-transferring flavoprotein + CO2 (R02488, EC 1.3.8.6). Catalysed by glutaryl-CoA dehydrogenase: fadE7 (MSHO_24270).
* Cephalosporin C <=> (7R)-7-(5-Carboxy-5-oxopentanoyl)aminocephalosporinate. Cephalosporin C + H2O + Oxygen <=> (7R)-7-(5-Carboxy-5-oxopentanoyl)aminocephalosporinate + Ammonia + Hydrogen peroxide (R07400, EC 1.4.3.3). Catalysed by D-amino-acid oxidase: aao_1 (MSHO_37360), aao_2 (MSHO_42110).
* Indole <=> L-Tryptophan. L-Serine + Indole <=> L-Tryptophan + H2O (R00674, EC 4.2.1.20). Catalysed by tryptophan synthase alpha chain: trpA; tryptophan synthase beta chain: trpB.
* Urea-1-carboxylate <=> CO2. Urea-1-carboxylate + H2O <=> 2 CO2 + 2 Ammonia (R00005, EC 3.5.1.54). Catalysed by allophanate hydrolase: atzF (MSHO_49530).
* L-Arginine <=> L-Citrulline. L-Arginine + H2O <=> L-Citrulline + Ammonia (R00552, EC 3.5.3.6). Catalysed by arginine deiminase: arcA (MSHO_02880).
* Propanoyl-CoA <=> (S)-Methylmalonyl-CoA. ATP + Propanoyl-CoA + HCO3- <=> ADP + Orthophosphate + (S)-Methylmalonyl-CoA (R01859, EC 6.4.1.3). Catalysed by acetyl-CoA/propionyl-CoA/long-chain acyl-CoA carboxylase, biotin carboxylase, biotin carboxyl carrier protein: accA3; acetyl-CoA/propionyl-CoA carboxylase carboxyl transferase subunit: accD6; propionyl-CoA/long-chain acyl-CoA carboxylase carboxyl transferase subunit: accD5 (MSHO_60560); acyl-CoA carboxylase epsilon subunit: MSHO_60570.
* Prephenate <=> 3-(4-Hydroxyphenyl)pyruvate. Prephenate + NAD+ <=> 3-(4-Hydroxyphenyl)pyruvate + CO2 + NADH + H+ (R01728, EC 1.3.1.12). Catalysed by prephenate dehydrogenase: tyrA (MSHO_09420).
* Isocitrate <=> Oxalosuccinate. Isocitrate + NADP+ <=> Oxalosuccinate + NADPH + H+ (R01899, EC 1.1.1.42). Catalysed by isocitrate dehydrogenase: icd2 (MSHO_12310), MSHO_30320.
* Oxalosuccinate <=> 2-Oxoglutarate. Oxalosuccinate <=> 2-Oxoglutarate + CO2 (R00268, EC 1.1.1.42). Catalysed by isocitrate dehydrogenase: icd2, MSHO_30320.
* (S)-Malate <=> Oxaloacetate. (S)-Malate + Quinone <=> Oxaloacetate + Hydroquinone (R00361, EC 1.1.5.4). Catalysed by malate dehydrogenase (quinone): mqo (MSHO_53190).
* (S)-Malate <=> Fumarate. (S)-Malate <=> Fumarate + H2O (R01082, EC 4.2.1.2). Catalysed by fumarate hydratase, class II: fumC (MSHO_01390).
* D-Glucose 1-phosphate <=> alpha-D-Glucose 6-phosphate (R00959, EC 5.4.2.2). Catalysed by phosphoglucomutase: pgmA (MSHO_56270).
* alpha-D-Glucose 6-phosphate <=> beta-D-Glucose 6-phosphate (R02739, EC 5.3.1.9). Catalysed by glucose-6-phosphate isomerase: pgi (MSHO_20430).
* beta-D-Glucose 6-phosphate <=> D-Glucono-1,5-lactone 6-phosphate. beta-D-Glucose 6-phosphate + NADP+ <=> D-Glucono-1,5-lactone 6-phosphate + NADPH + H+ (R02736, EC 1.1.1.363, 1.1.1.49). Catalysed by glucose-6-phosphate 1-dehydrogenase: zwf1 (MSHO_17220), zwf2 (MSHO_34950).
* D-Glucono-1,5-lactone 6-phosphate <=> 6-Phospho-D-gluconate. D-Glucono-1,5-lactone 6-phosphate + H2O <=> 6-Phospho-D-gluconate (R02035, EC 3.1.1.31). Catalysed by 6-phosphogluconolactonase: pgl (MSHO_34930).
* 6-Phospho-D-gluconate <=> D-Ribulose 5-phosphate. 6-Phospho-D-gluconate + NADP+ <=> D-Ribulose 5-phosphate + CO2 + NADPH + H+ (R01528, EC 1.1.1.44). Catalysed by 6-phosphogluconate dehydrogenase: gnd2 (MSHO_17230), gnd1 (MSHO_40560).
* 6-Phospho-D-gluconate <=> D-Ribulose 5-phosphate. 6-Phospho-D-gluconate + NAD+ <=> D-Ribulose 5-phosphate + CO2 + NADH + H+ (R10221, EC 1.1.1.343). Catalysed by 6-phosphogluconate dehydrogenase: gnd2, gnd1.
* beta-D-Glucose 6-phosphate <=> D-Glucono-1,5-lactone 6-phosphate. beta-D-Glucose 6-phosphate + NAD+ <=> D-Glucono-1,5-lactone 6-phosphate + NADH + H+ (R10907, EC 1.1.1.363). Catalysed by glucose-6-phosphate 1-dehydrogenase: zwf1, zwf2.
* alpha-D-Glucose 6-phosphate <=> beta-D-Fructose 6-phosphate (R02740, EC 5.3.1.9). Catalysed by glucose-6-phosphate isomerase: pgi.
* alpha-D-Glucose 6-phosphate <=> D-Fructose 6-phosphate (R13199, EC 5.3.1.9). Catalysed by glucose-6-phosphate isomerase: pgi.
* D-Glucose 1-phosphate <=> D-Glucose 6-phosphate (R08639, EC 5.4.2.2). Catalysed by phosphoglucomutase: pgmA.
* D-Glucose 6-phosphate <=> D-Glucose. ATP + D-Glucose <=> ADP + D-Glucose 6-phosphate (R00299, EC 2.7.1.2). Catalysed by glucokinase: MSHO_27670.
* D-Gluconic acid <=> 6-Phospho-D-gluconate. ATP + D-Gluconic acid <=> ADP + 6-Phospho-D-gluconate (R01737, EC 2.7.1.12). Catalysed by gluconokinase: aroK_2 (MSHO_44360).
* D-Glucose 6-phosphate <=> D-Fructose 6-phosphate (R00771, EC 5.3.1.9). Catalysed by glucose-6-phosphate isomerase: pgi.
* D-Glucose 6-phosphate <=> 1D-myo-Inositol 3-phosphate (R07324, EC 5.5.1.4). Catalysed by myo-inositol-1-phosphate synthase: MSHO_07380, MSHO_37840.
* 1D-myo-Inositol 3-phosphate <=> myo-Inositol. 1D-myo-Inositol 3-phosphate + H2O <=> myo-Inositol + Orthophosphate (R01187, EC 3.1.3.25). Catalysed by myo-inositol-1(or 4)-monophosphatase: impA (MSHO_36220), suhB (MSHO_51730).
* Starch <=> D-Glucose 1-phosphate. Starch + Orthophosphate <=> Amylose + D-Glucose 1-phosphate (R02111, EC 2.4.1.1). Catalysed by glycogen phosphorylase: glgP (MSHO_00570), MSHO_38440; 4-alpha-glucanotransferase: malQ (MSHO_39810).
* Starch <=> Maltose + Dextrin. Starch <=> Dextrin + Maltose (R02112, EC 3.2.1.1, 3.2.1.133). Catalysed by cyclomaltodextrinase / maltogenic alpha-amylase / neopullulanase: MSHO_41200; maltose alpha-D-glucosyltransferase / alpha-amylase: treS (MSHO_13740).
* Maltodextrin <=> Maltose. Maltodextrin + H2O <=> Maltose (R11262, EC 3.2.1.1, 3.2.1.133). Catalysed by cyclomaltodextrinase / maltogenic alpha-amylase / neopullulanase: MSHO_41200; maltose alpha-D-glucosyltransferase / alpha-amylase: treS.
* alpha,alpha-Trehalose <=> D-Glucose. alpha,alpha-Trehalose + H2O <=> 2 D-Glucose (R00010, EC 3.2.1.28). Catalysed by alpha,alpha-trehalase: MSHO_35010; alpha,alpha-trehalase: MSHO_32210.
* L-Homoserine <=> O-Succinyl-L-homoserine. Succinyl-CoA + L-Homoserine <=> CoA + O-Succinyl-L-homoserine (R01777, EC 2.3.1.46). Catalysed by homoserine O-acetyltransferase/O-succinyltransferase: metX (MSHO_30300).
* O-Succinyl-L-homoserine <=> Succinate + L-Cystathionine. O-Succinyl-L-homoserine + L-Cysteine <=> L-Cystathionine + Succinate (R03260, EC 2.5.1.48). Catalysed by cystathionine gamma-synthase: metB (MSHO_01610).
* Succinate <=> Succinyl-CoA. ATP + Succinate + CoA <=> ADP + Orthophosphate + Succinyl-CoA (R00405, EC 6.2.1.5). Catalysed by succinyl-CoA synthetase alpha subunit: sucD (MSHO_03540); succinyl-CoA synthetase beta subunit: sucC (MSHO_03550).
* Succinate <=> Fumarate. Quinone + Succinate <=> Hydroquinone + Fumarate (R02164, EC 1.3.5.1). Catalysed by succinate dehydrogenase flavoprotein subunit: MSHO_19100, sdhA (MSHO_30550); succinate dehydrogenase iron-sulfur subunit: MSHO_19090, sdhB (MSHO_30540); succinate dehydrogenase cytochrome b subunit: MSHO_30570; succinate dehydrogenase membrane anchor subunit: sdhD (MSHO_30560).
* L-Threonine <=> 2-Oxobutanoate. L-Threonine <=> 2-Oxobutanoate + Ammonia (R00996, EC 4.3.1.19). Catalysed by threonine dehydratase: ilvA.
* beta-Citronellol <=> (R)-(+)-Citronellal. beta-Citronellol + NAD+ <=> (R)-(+)-Citronellal + NADH + H+ (R10125, EC 1.1.1.-). Catalysed by citronellol/citronellal dehydrogenase: MSHO_59720.
* Penicillin <=> Penicilloic acid. Penicillin + H2O <=> Penicilloic acid (R06363, EC 3.5.2.6). Catalysed by beta-lactamase class A: blaC (MSHO_44020).
* Fe-coproporphyrin III <=> Coproporphyrin III. Fe-coproporphyrin III + 2 H+ <=> Coproporphyrin III + Fe2+ (R11329, EC 4.99.1.9). Catalysed by protoporphyrin/coproporphyrin ferrochelatase: hemH.
* Aminofructose 6-phosphate <=> Iminoerythrose 4-phosphate. Aminofructose 6-phosphate + D-Ribose 5-phosphate <=> Iminoerythrose 4-phosphate + Sedoheptulose 7-phosphate (R06590, EC 2.2.1.1). Catalysed by transketolase: tkt.
* Cadaverine <=> 5-Aminopentanal. Cadaverine + H2O + Oxygen <=> 5-Aminopentanal + Ammonia + Hydrogen peroxide (R06740, EC 1.4.3.21). Catalysed by primary-amine oxidase: MSHO_38980, MSHO_38990.
* AMP <=> ADP. ATP + AMP <=> 2 ADP (R00127, EC 2.7.4.3). Catalysed by adenylate kinase: adk (MSHO_28680).
* IMP <=> 1-(5'-Phosphoribosyl)-5-formamido-4-imidazolecarboxamide. IMP + H2O <=> 1-(5'-Phosphoribosyl)-5-formamido-4-imidazolecarboxamide (R01127, EC 3.5.4.10). Catalysed by phosphoribosylaminoimidazolecarboxamide formyltransferase / IMP cyclohydrolase: purH (MSHO_03460).
* IMP <=> Xanthosine 5'-phosphate. IMP + NAD+ + H2O <=> Xanthosine 5'-phosphate + NADH + H+ (R01130, EC 1.1.1.205). Catalysed by IMP dehydrogenase: guaB (MSHO_29700), MSHO_29710.
* Xanthosine 5'-phosphate <=> Xanthine. Xanthosine 5'-phosphate + Diphosphate <=> Xanthine + 5-Phospho-alpha-D-ribose 1-diphosphate (R02142, EC 2.4.2.8). Catalysed by hypoxanthine phosphoribosyltransferase: hpt (MSHO_06270).
* Xanthosine <=> Xanthine. Xanthosine + H2O <=> Xanthine + D-Ribose (R02143, EC 3.2.2.1). Catalysed by purine nucleosidase: iunH (MSHO_29870).
* Xanthosine <=> Xanthine. Xanthosine + Orthophosphate <=> Xanthine + alpha-D-Ribose 1-phosphate (R02297, EC 2.4.2.1). Catalysed by purine-nucleoside phosphorylase: punA (MSHO_61070).
* L-Asparagine <=> L-Aspartate. L-Asparagine + H2O <=> L-Aspartate + Ammonia (R00485, EC 3.5.1.1). Catalysed by L-asparaginase: ansA (MSHO_35790).
* Sulfate <=> Adenylyl sulfate. ATP + Sulfate <=> Diphosphate + Adenylyl sulfate (R00529, EC 2.7.7.4). Catalysed by bifunctional enzyme CysN/CysC: cysNC (MSHO_16700); sulfate adenylyltransferase subunit 2: cysD (MSHO_16690).
* L-Asparagine <=> L-Aspartate. ATP + L-Aspartate + L-Glutamine + H2O <=> AMP + Diphosphate + L-Asparagine + L-Glutamate (R00578, EC 6.3.5.4). Catalysed by asparagine synthase (glutamine-hydrolysing): asnB (MSHO_46580).
* Ethanol <=> Acetaldehyde. Ethanol + NADP+ <=> Acetaldehyde + NADPH + H+ (R00746, EC 1.1.1.2). Catalysed by alcohol dehydrogenase (NADP+): adhC (MSHO_56020).
* Ethanol <=> Acetaldehyde. Ethanol + NAD+ <=> Acetaldehyde + NADH + H+ (R00754, EC 1.1.1.1). Catalysed by alcohol dehydrogenase: MSHO_41790; S-(hydroxymethyl)glutathione dehydrogenase / alcohol dehydrogenase: adhB (MSHO_03860); acetaldehyde dehydrogenase / alcohol dehydrogenase: MSHO_01040; alcohol dehydrogenase, propanol-preferring: adhA_1 (MSHO_20540), adhA_2 (MSHO_40900).
* 5-Phosphoribosylamine <=> 5-Phospho-alpha-D-ribose 1-diphosphate. 5-Phosphoribosylamine + Diphosphate + L-Glutamate <=> L-Glutamine + 5-Phospho-alpha-D-ribose 1-diphosphate + H2O (R01072, EC 2.4.2.14). Catalysed by amidophosphoribosyltransferase: purF (MSHO_20910).
* L-Leucine <=> 4-Methyl-2-oxopentanoate. L-Leucine + 2-Oxoglutarate <=> 4-Methyl-2-oxopentanoate + L-Glutamate (R01090, EC 2.6.1.42). Catalysed by branched-chain amino acid aminotransferase: ilvE.
* Butanoyl-CoA <=> Crotonoyl-CoA. Butanoyl-CoA + FAD <=> FADH2 + Crotonoyl-CoA (R01175, EC 1.3.3.6, 1.3.8.7). Catalysed by acyl-CoA oxidase: MSHO_33340; acyl-CoA dehydrogenase: fadE13 (MSHO_03380), MSHO_09280, acd (MSHO_12290), MSHO_13800, MSHO_13810, fadE2 (MSHO_14230), fadE4 (MSHO_19010), MSHO_21640, fadE23 (MSHO_21920), MSHO_49330.
* alpha-D-Glucose <=> beta-D-Glucose (R01602, EC 5.1.3.3). Catalysed by aldose 1-epimerase: MSHO_23680.
* beta-D-Glucose <=> beta-D-Glucose 6-phosphate. ATP + beta-D-Glucose <=> ADP + beta-D-Glucose 6-phosphate (R01600, EC 2.7.1.2). Catalysed by glucokinase: MSHO_27670.
* beta-D-Glucose <=> beta-D-Glucose 6-phosphate. Polyphosphate + beta-D-Glucose <=> Polyphosphate + beta-D-Glucose 6-phosphate (R02187, EC 2.7.1.63). Catalysed by polyphosphate glucokinase: ppgK (MSHO_51740).
* Apo-[acyl-carrier protein] <=> Acyl-carrier protein. CoA + Apo-[acyl-carrier protein] <=> Adenosine 3',5'-bisphosphate + Acyl-carrier protein (R01625, EC 2.7.8.7). Catalysed by holo-[acyl-carrier protein] synthase: acpS (MSHO_61540); enterobactin synthetase component D / holo-[acyl-carrier protein] synthase: MSHO_52790.
* alpha-D-Glucose <=> alpha-D-Glucose 6-phosphate. ATP + alpha-D-Glucose <=> ADP + alpha-D-Glucose 6-phosphate (R01786, EC 2.7.1.2). Catalysed by glucokinase: MSHO_27670.
* (S)-3-Hydroxybutanoyl-CoA <=> Acetoacetyl-CoA. (S)-3-Hydroxybutanoyl-CoA + NAD+ <=> Acetoacetyl-CoA + NADH + H+ (R01975, EC 1.1.1.35). Catalysed by 3-hydroxyacyl-CoA dehydrogenase / enoyl-CoA hydratase / 3-hydroxybutyryl-CoA epimerase: fadB (MSHO_57320).
* alpha-D-Glucose <=> alpha-D-Glucose 6-phosphate. Polyphosphate + alpha-D-Glucose <=> Polyphosphate + alpha-D-Glucose 6-phosphate (R02189, EC 2.7.1.63). Catalysed by polyphosphate glucokinase: ppgK.
* N-Acetylornithine <=> N-Acetyl-L-glutamate 5-semialdehyde. N-Acetylornithine + 2-Oxoglutarate <=> N-Acetyl-L-glutamate 5-semialdehyde + L-Glutamate (R02283, EC 2.6.1.11). Catalysed by acetylornithine/N-succinyldiaminopimelate aminotransferase: argD (MSHO_37160).
* Prunasin <=> Mandelonitrile. Prunasin + H2O <=> Mandelonitrile + D-Glucose (R02558, EC 3.2.1.21). Catalysed by beta-glucosidase: bglS.
* Long-chain acyl-CoA <=> Long-chain alcohol. Long-chain acyl-CoA + 2 NADPH + 2 H+ <=> Long-chain alcohol + 2 NADP+ + CoA (R10104, EC 1.2.1.84). Catalysed by alcohol-forming fatty acyl-CoA reductase: acrA1 (MSHO_29880).
* Long-chain alcohol <=> Wax ester. Long-chain acyl-CoA + Long-chain alcohol <=> CoA + Wax ester (R13459, EC 2.3.1.75). Catalysed by wax synthase / diacylglycerol O-acyltransferase: MSHO_04090, MSHO_09670, MSHO_09680, MSHO_09760, MSHO_18520, tgs2, tgs1, MSHO_29920, MSHO_30850, MSHO_34730, MSHO_39360, MSHO_47050, MSHO_47410, MSHO_47420, MSHO_48100, MSHO_48120, MSHO_48470, MSHO_50890, MSHO_54190, tgs3.
* (R,R)-Butane-2,3-diol <=> (R)-Acetoin. (R,R)-Butane-2,3-diol + NAD+ <=> (R)-Acetoin + NADH + H+ (R02946, EC 1.1.1.4). Catalysed by (R,R)-butanediol dehydrogenase / meso-butanediol dehydrogenase / diacetyl reductase: gutB (MSHO_49510).
* Prunasin <=> Amygdalin. Prunasin + D-Glucose <=> Amygdalin + H2O (R02985, EC 3.2.1.21). Catalysed by beta-glucosidase: bglS.
* (S)-3-Hydroxybutanoyl-CoA <=> Crotonoyl-CoA. (S)-3-Hydroxybutanoyl-CoA <=> Crotonoyl-CoA + H2O (R03026, EC 4.2.1.150, 4.2.1.17). Catalysed by enoyl-CoA hydratase: echA8 (MSHO_01710), echA12 (MSHO_35220), echA17 (MSHO_55880); short-chain-enoyl-CoA hydratase: MSHO_04040; 3-hydroxyacyl-CoA dehydrogenase / enoyl-CoA hydratase / 3-hydroxybutyryl-CoA epimerase: fadB.
* (S)-2-Methylbutanoyl-CoA <=> 2-Methylbut-2-enoyl-CoA. (S)-2-Methylbutanoyl-CoA + Acceptor <=> 2-Methylbut-2-enoyl-CoA + Reduced acceptor (R03172, EC 1.3.8.5, 1.3.8.7). Catalysed by acyl-CoA dehydrogenase: fadE13, MSHO_09280, acd, MSHO_13800, MSHO_13810, fadE2, fadE4, MSHO_21640, fadE23, MSHO_49330; short-chain 2-methylacyl-CoA dehydrogenase: fadE19 (MSHO_30710).
* Links (S)-2-Methylbutanoyl-CoA and CoA. (S)-2-Methylbutanoyl-CoA + Enzyme N6-(dihydrolipoyl)lysine <=> CoA + [Dihydrolipoyllysine-residue (2-methylpropanoyl)transferase] S-(2-methylbutanoyl)dihydrolipoyllysine (R03174, EC 2.3.1.168). Catalysed by 2-oxoisovalerate dehydrogenase E2 component (dihydrolipoyl transacylase): bkdc (MSHO_30760).
* 5-Phosphoribosylamine <=> 5'-Phosphoribosylglycinamide. ATP + 5-Phosphoribosylamine + Glycine <=> ADP + Orthophosphate + 5'-Phosphoribosylglycinamide (R04144, EC 6.3.4.13). Catalysed by phosphoribosylamine---glycine ligase: purD (MSHO_03740).
* 5'-Phosphoribosylglycinamide <=> 5'-Phosphoribosyl-N-formylglycinamide. 10-Formyltetrahydrofolate + 5'-Phosphoribosylglycinamide <=> Tetrahydrofolate + 5'-Phosphoribosyl-N-formylglycinamide (R04325, EC 2.1.2.2). Catalysed by phosphoribosylglycinamide formyltransferase 1: purN (MSHO_03470).
* 5'-Phosphoribosyl-N-formylglycinamide <=> 2-(Formamido)-N1-(5'-phosphoribosyl)acetamidine. ATP + 5'-Phosphoribosyl-N-formylglycinamide + L-Glutamine + H2O <=> ADP + Orthophosphate + 2-(Formamido)-N1-(5'-phosphoribosyl)acetamidine + L-Glutamate (R04463, EC 6.3.5.3). Catalysed by phosphoribosylformylglycinamidine synthase subunit PurS: purS (MSHO_20720); phosphoribosylformylglycinamidine synthase subunit PurQ / glutaminase: purQ; phosphoribosylformylglycinamidine synthase subunit PurL: purL (MSHO_20830).
* 2-(Formamido)-N1-(5'-phosphoribosyl)acetamidine <=> Aminoimidazole ribotide. ATP + 2-(Formamido)-N1-(5'-phosphoribosyl)acetamidine <=> ADP + Orthophosphate + Aminoimidazole ribotide (R04208, EC 6.3.3.1). Catalysed by phosphoribosylformylglycinamidine cyclo-ligase: purM (MSHO_20920).
* Aminoimidazole ribotide <=> 5-Carboxyamino-1-(5-phospho-D-ribosyl)imidazole. ATP + Aminoimidazole ribotide + HCO3- <=> ADP + Orthophosphate + 5-Carboxyamino-1-(5-phospho-D-ribosyl)imidazole (R07404, EC 6.3.4.18). Catalysed by 5-(carboxyamino)imidazole ribonucleotide synthase: purK (MSHO_60520).
* 5-Carboxyamino-1-(5-phospho-D-ribosyl)imidazole <=> 1-(5-Phospho-D-ribosyl)-5-amino-4-imidazolecarboxylate (R07405, EC 5.4.99.18). Catalysed by 5-(carboxyamino)imidazole ribonucleotide mutase: purE (MSHO_60510).
* 1-(5-Phospho-D-ribosyl)-5-amino-4-imidazolecarboxylate <=> 1-(5'-Phosphoribosyl)-5-amino-4-(N-succinocarboxamide)-imidazole. ATP + 1-(5-Phospho-D-ribosyl)-5-amino-4-imidazolecarboxylate + L-Aspartate <=> ADP + Orthophosphate + 1-(5'-Phosphoribosyl)-5-amino-4-(N-succinocarboxamide)-imidazole (R04591, EC 6.3.2.6). Catalysed by phosphoribosylaminoimidazole-succinocarboxamide synthase: purC (MSHO_20560).
* 1-(5'-Phosphoribosyl)-5-amino-4-(N-succinocarboxamide)-imidazole <=> 1-(5'-Phosphoribosyl)-5-amino-4-imidazolecarboxamide. 1-(5'-Phosphoribosyl)-5-amino-4-(N-succinocarboxamide)-imidazole <=> Fumarate + 1-(5'-Phosphoribosyl)-5-amino-4-imidazolecarboxamide (R04559, EC 4.3.2.2). Catalysed by adenylosuccinate lyase: purB (MSHO_03650).
* 1-(5'-Phosphoribosyl)-5-amino-4-imidazolecarboxamide <=> 1-(5'-Phosphoribosyl)-5-formamido-4-imidazolecarboxamide. 10-Formyltetrahydrofolate + 1-(5'-Phosphoribosyl)-5-amino-4-imidazolecarboxamide <=> Tetrahydrofolate + 1-(5'-Phosphoribosyl)-5-formamido-4-imidazolecarboxamide (R04560, EC 2.1.2.3). Catalysed by phosphoribosylaminoimidazolecarboxamide formyltransferase / IMP cyclohydrolase: purH.
* 5'-Phosphoribosylglycinamide <=> 5'-Phosphoribosyl-N-formylglycinamide. Formate + ATP + 5'-Phosphoribosylglycinamide <=> ADP + Orthophosphate + 5'-Phosphoribosyl-N-formylglycinamide (R06974, EC 6.3.1.21). Catalysed by phosphoribosylglycinamide formyltransferase 2: purT (MSHO_24110).
* (2S,3S)-3-Hydroxy-2-methylbutanoyl-CoA <=> 2-Methylacetoacetyl-CoA. (2S,3S)-3-Hydroxy-2-methylbutanoyl-CoA + NAD+ <=> 2-Methylacetoacetyl-CoA + NADH + H+ (R04203, EC 1.1.1.35). Catalysed by 3-hydroxyacyl-CoA dehydrogenase / enoyl-CoA hydratase / 3-hydroxybutyryl-CoA epimerase: fadB.
* (2S,3S)-3-Hydroxy-2-methylbutanoyl-CoA <=> 2-Methylbut-2-enoyl-CoA. (2S,3S)-3-Hydroxy-2-methylbutanoyl-CoA <=> 2-Methylbut-2-enoyl-CoA + H2O (R04204, EC 4.2.1.17). Catalysed by enoyl-CoA hydratase: echA8, echA12, echA17; 3-hydroxyacyl-CoA dehydrogenase / enoyl-CoA hydratase / 3-hydroxybutyryl-CoA epimerase: fadB.
* 2-Octaprenyl-6-methoxy-1,4-benzoquinone <=> 2-Octaprenyl-3-methyl-6-methoxy-1,4-benzoquinone. 2-Octaprenyl-6-methoxy-1,4-benzoquinone + S-Adenosyl-L-methionine <=> 2-Octaprenyl-3-methyl-6-methoxy-1,4-benzoquinone + S-Adenosyl-L-homocysteine (R04990). Catalysed by demethylmenaquinone methyltransferase / 2-methoxy-6-polyprenyl-1,4-benzoquinol methylase: menG.
* 1,7-Dimethylxanthine <=> 5-Acetylamino-6-formylamino-3-methyluracil (R07940, EC 2.3.1.5). Catalysed by arylamine N-acetyltransferase: nat (MSHO_05370).
* dTDP-6-deoxy-beta-L-talose <=> dTDP-L-rhamnose (R10279, EC 5.1.3.25). Catalysed by dTDP-L-rhamnose 4-epimerase: galE3 (MSHO_26410).
* meso-2,3-Butanediol <=> (S)-Acetoin. meso-2,3-Butanediol + NAD+ <=> (S)-Acetoin + NADH + H+ (R10504, EC 1.1.1.-). Catalysed by (R,R)-butanediol dehydrogenase / meso-butanediol dehydrogenase / diacetyl reductase: gutB.
* Very-long-chain acyl-CoA <=> Very-long-chain alpha-carboxyacyl-CoA. ATP + Very-long-chain acyl-CoA + HCO3- <=> ADP + Orthophosphate + Very-long-chain alpha-carboxyacyl-CoA (R13256, EC 6.4.1.-). Catalysed by acetyl-CoA/propionyl-CoA/long-chain acyl-CoA carboxylase, biotin carboxylase, biotin carboxyl carrier protein: accA3; long-chain acyl-CoA carboxylase carboxyl transferase subunit: accD4 (MSHO_08490); propionyl-CoA/long-chain acyl-CoA carboxylase carboxyl transferase subunit: accD5; acyl-CoA carboxylase epsilon subunit: MSHO_60570.
* Bilirubin <=> Biliverdin. Bilirubin + Oxidised coenzyme F420-(gamma-Glu)n <=> Biliverdin + Reduced coenzyme F420-(gamma-Glu)n (R12481, EC 1.3.98.-). Catalysed by F420H(2)-dependent biliverdin reductase: MSHO_43960.
* Links Long-chain (3R)-3-hydroxyacyl-[acyl-carrier protein] and Long-chain trans-2-enoyl-[acyl-carrier protein]. Long-chain (3R)-3-hydroxyacyl-[acyl-carrier protein] <=> Long-chain trans-2-enoyl-[acyl-carrier protein] + H2O (R13260, EC 4.2.1.-). Catalysed by meromycolic acid (3R)-3-hydroxyacyl-[acyl-carrier protein] dehydratase HadA: MSHO_27470; meromycolic acid (3R)-3-hydroxyacyl-[acyl-carrier protein] dehydratase HadB: hadB; meromycolic acid (3R)-3-hydroxyacyl-[acyl-carrier protein] dehydratase HadAB: MSHO_11720.
* Links Very-long-chain (3R)-3-hydroxyacyl-[acyl-carrier protein] and Very-long-chain 3-oxoacyl-[acyl-carrier protein]. Very-long-chain (3R)-3-hydroxyacyl-[acyl-carrier protein] + NADP+ <=> Very-long-chain 3-oxoacyl-[acyl-carrier protein] + NADPH + H+ (R13263, EC 1.1.1.-). Catalysed by meromycolic acid 3-oxoacyl-[acyl-carrier protein] reductase: fabG1.
* Links Very-long-chain (3R)-3-hydroxyacyl-[acyl-carrier protein] and Very-long-chain trans-2-enoyl-[acyl-carrier protein]. Very-long-chain (3R)-3-hydroxyacyl-[acyl-carrier protein] <=> Very-long-chain trans-2-enoyl-[acyl-carrier protein] + H2O (R13264, EC 4.2.1.-). Catalysed by meromycolic acid (3R)-3-hydroxyacyl-[acyl-carrier protein] dehydratase HadA: MSHO_27470; meromycolic acid (3R)-3-hydroxyacyl-[acyl-carrier protein] dehydratase HadB: hadB; meromycolic acid (3R)-3-hydroxyacyl-[acyl-carrier protein] dehydratase HadAB: MSHO_11720.
* Links Very-long-chain acyl-[acyl-carrier protein] and Very-long-chain trans-2-enoyl-[acyl-carrier protein]. Very-long-chain acyl-[acyl-carrier protein] + NAD+ <=> Very-long-chain trans-2-enoyl-[acyl-carrier protein] + NADH + H+ (R13265, EC 1.3.1.118). Catalysed by meromycolic acid enoyl-[acyl-carrier protein] reductase: inhA.
* Meromycolic acid <=> Meromycoloyl-[acp Pks13]. ATP + Meromycolic acid + Acyl-carrier protein <=> AMP + Diphosphate + Meromycoloyl-[acp Pks13] (R13274, EC 6.2.1.-). Catalysed by fatty acyl-AMP ligase FadD32: fadD32 (MSHO_08470).
* Trehalose mycolic-beta-ketoester <=> Trehalose monomycolate. Trehalose monomycolate + NADP+ <=> Trehalose mycolic-beta-ketoester + NADPH + H+ (R13276). Catalysed by mycolic acid reductase: MSHO_30620.
* Trehalose monomycolate <=> Trehalose dimycolate + alpha,alpha-Trehalose. 2 Trehalose monomycolate <=> alpha,alpha-Trehalose + Trehalose dimycolate (R13277, EC 2.3.1.122). Catalysed by diacylglycerol O-acyltransferase / trehalose O-mycolyltransferase / mycolyltransferase Ag85: fbpA, fbpC, MSHO_20440, MSHO_41700.
* Trehalose dimycolate <=> Mycolic acid. Trehalose dimycolate + H2O <=> Mycolic acid + Trehalose monomycolate (R13279). Catalysed by trehalose dimycolate hydrolase: cut3 (MSHO_29020).
* UDP-glucose <=> D-Glucose 1-phosphate. UTP + D-Glucose 1-phosphate <=> Diphosphate + UDP-glucose (R00289, EC 2.7.7.9). Catalysed by UTP--glucose-1-phosphate uridylyltransferase: galU (MSHO_03270).
* UDP-glucose <=> Amylose. UDP-glucose + Amylose <=> UDP + Amylose (R00292, EC 2.4.1.11). Catalysed by glycogen synthase: MSHO_55690.
* D-Fructose <=> D-Fructose 6-phosphate. ATP + D-Fructose <=> ADP + D-Fructose 6-phosphate (R00760, EC 2.7.1.4). Catalysed by fructokinase: MSHO_20090.
* Sucrose <=> D-Fructose. Sucrose + H2O <=> D-Fructose + D-Glucose (R00801, EC 3.2.1.20). Catalysed by alpha-glucosidase: aglA (MSHO_31010).
* UDP-glucose <=> alpha,alpha'-Trehalose 6-phosphate. UDP-glucose + alpha-D-Glucose 6-phosphate <=> UDP + alpha,alpha'-Trehalose 6-phosphate (R02737, EC 2.4.1.15). Catalysed by trehalose 6-phosphate synthase: otsA (MSHO_04400).
* alpha,alpha'-Trehalose 6-phosphate <=> alpha,alpha-Trehalose. alpha,alpha'-Trehalose 6-phosphate + H2O <=> alpha,alpha-Trehalose + Orthophosphate (R02778, EC 3.1.3.12). Catalysed by trehalose 6-phosphate phosphatase: otsB (MSHO_29910).
* (S)-3-Methyl-2-oxopentanoic acid + Enzyme N6-(lipoyl)lysine <=> [Dihydrolipoyllysine-residue (2-methylpropanoyl)transferase] S-(2-methylbutanoyl)dihydrolipoyllysine + CO2 (R04225, EC 1.2.4.4). Catalysed by 2-oxoisovalerate dehydrogenase E1 component subunit alpha: bkdA (MSHO_30740); 2-oxoisovalerate dehydrogenase E1 component subunit beta: pdhB (MSHO_30750).
* Prephytoene diphosphate <=> all-trans-Phytoene + Diphosphate (R07270, EC 2.5.1.32). Catalysed by 15-cis-phytoene synthase: MSHO_58280.
* Enzyme N6-(dihydrolipoyl)lysine + NAD+ <=> Enzyme N6-(lipoyl)lysine + NADH + H+ (R07618, EC 1.8.1.4). Catalysed by dihydrolipoyl dehydrogenase: lpd.
* Long-chain acyl-[acyl-carrier protein] + NAD+ <=> Long-chain trans-2-enoyl-[acyl-carrier protein] + NADH + H+ (R13261, EC 1.3.1.118). Catalysed by meromycolic acid enoyl-[acyl-carrier protein] reductase: inhA.

Other genes on the map:
* ppdK (MSHO_17320): pyruvate, phosphate dikinase [K01006; EC 2.7.9.1]
* fabH (MSHO_26380): 3-oxoacyl-[acyl-carrier-protein] synthase 3 [K11608; EC 2.3.1.301]
* MSHO_08480: polyketide synthase [K12437]
* MSHO_33260: hypothetical protein [K21297; EC 1.5.1.36]

Modules complete in this genome:
* Valine/isoleucine biosynthesis, pyruvate => valine / 2-oxobutanoate => isoleucine (M00019)
* Cysteine biosynthesis, serine => cysteine (M00021)
* C10-C20 isoprenoid biosynthesis, bacteria (M00364)
* C10-C20 isoprenoid biosynthesis, archaea (M00365)
* Histidine biosynthesis, PRPP => histidine (M00026)
* Glyoxylate cycle (M00012)
* Pantothenate biosynthesis, valine/L-aspartate => pantothenate (M00119)
* Threonine biosynthesis, aspartate => homoserine => threonine (M00018)
* C5 isoprenoid biosynthesis, mevalonate pathway (M00095)
* C5 isoprenoid biosynthesis, non-mevalonate pathway (M00096)
* Lycopene biosynthesis, geranylgeranyl-PP => lycopene (M00097)
* Leucine biosynthesis, 2-oxoisovalerate => 2-oxoisocaproate (M00432)
* Siroheme biosynthesis, glutamyl-tRNA => siroheme (M00846)
* dTDP-L-Rha biosynthesis, Glc-1P => dTDP-L-Rha (M00793)
* Ergothioneine biosynthesis, bacteria, histidine => ergothioneine (M01062)
* Ornithine-ammonia cycle (M00978)
